Reactions with no subsystem in an organism or community that the file does not name
Subsystem of SRR9206348.asm1 (Gibbons-Lab/2021_microbiome_course_data), a genome-scale metabolic model of an organism or community that the file does not name. It holds 28 reactions and 21 genes.

1. Aryl alcohol dehydrogenase (AALDH)
   NADH + Phenylacetaldehyde ⇌ NAD+ + Phenylethyl alcohol  (cytosol)

2. Phosphoribosylaminoimidazole carboxylase (AIRCra)
   5-amino-1-(5-phospho-D-ribosyl)imidazole + ATP + CO2 + H2O → 5-Carboxyamino-1-(5-phospho-D-ribosyl)imidazole + ADP + 2 H+ + Phosphate  (cytosol)
   Genes: k141_18_21

3. Phosphoribosylaminoimidazole carboxymutase (AIRCrb)
   5-Carboxyamino-1-(5-phospho-D-ribosyl)imidazole → 5-amino-1-(5-phospho-D-ribosyl)imidazole-4-carboxylate  (cytosol)
   Genes: k141_18_22

4. L-aspartate oxidase (deaminating; oxaloacetate) (ASPO5_2)
   L-Aspartate + H2O + O2 → Hydrogen peroxide + H+ + Ammonia + Oxaloacetate  (cytosol)
   Genes: k141_41_239

5. Catalase  periplasm (CATpp)
   2 Hydrogen peroxide → 2 H2O + O2  (periplasm)
   Genes: k141_71_70

6. CTP synthase (NH3) (CTPS1_2)
   ATP + Ammonia + UTP → ADP + CTP + H+ + Phosphate  (cytosol)
   Genes: k141_16_67

7. Biomass reaction (Growth)
   0.000223 10-Formyltetrahydrofolate + 0.513689 L-Alanine + 0.000223 S-Adenosyl-L-methionine + 0.295792 L-Arginine + 0.241055 L-Asparagine + 0.241055 L-Aspartate + 54.1248 ATP + 0.005205 Calcium + 0.005205 Chloride + 0.000576 CoA + 0.0001 Co2+ + 0.133508 CTP + 0.000709 Copper + 0.09158 L-Cysteine + 0.026166 DATP + 0.027017 DCTP + 0.027017 DGTP + 0.026166 DTTP + 0.000223 FAD + 0.006715 Fe2+ + 0.007808 Iron (Fe3+) + 0.26316 L-Glutamine + 0.26316 L-Glutamate + 0.612638 Glycine + 0.215096 GTP + 48.6015 H2O + 0.094738 L-Histidine + 0.290529 L-Isoleucine + 0.195193 Potassium + 0.450531 L-Leucine + 0.343161 L-Lysine + 0.153686 L-Methionine + 0.008675 Magnesium + 0.000223 5,10-Methylenetetrahydrofolate + 0.000691 Manganese + 0.0001 Menaquinol 8 + 0.001831 NAD+ + 0.000447 NADP+ + 0.185265 L-Phenylalanine + 0.221055 L-Proline + 0.000223 Pyridoxal 5'-phosphate + 0.000223 Riboflavin C17H20N4O6 + 0.215792 L-Serine + 0.004338 Sulfate + 0.000223 5,6,7,8-Tetrahydrofolate + 0.000223 Thiamine diphosphate + 0.253687 L-Threonine + 0.056843 L-Tryptophan + 0.137896 L-Tyrosine + 0.1 Undecaprenyl-diphospho-N-acetylmuramoyl-(N-acetylglucosamine)-L-ala-D-glu-meso-2,6-diaminopimeloyl-D-ala-D-ala + 0.144104 UTP + 0.423162 L-Valine + 0.000341 Zinc → 53.95 ADP + 53.95 H+ + 53.9457 Phosphate + 0.773903 Diphosphate  (cytosol)

8. FGFT
   N2-Formyl-N1-(5-phospho-D-ribosyl)glycinamide + 2 H+ + 5,6,7,8-Tetrahydrofolate → N1-(5-Phospho-D-ribosyl)glycinamide + H2O + 5,10-Methenyltetrahydrofolate  (cytosol)
   Genes: k141_18_16 or k141_21_37

9. Fumarate reductase NADH (FRDx)
   Fumarate + H+ + NADH → NAD+ + Succinate  (cytosol)
   Genes: k141_43_72

10. Aldose 1 epimerase (GALM)
   D-Galactose ⇌ Alpha D galactose  (cytosol)
   Genes: k141_71_52

11. Galactokinase (GALK2)
   Alpha D galactose + ATP → ADP + Alpha-D-Galactose 1-phosphate + H+  (cytosol)
   Genes: k141_69_79

12. Glutamine synthetase (GLNS_1)
   ATP + L-Glutamate + Ammonia → ADP + L-Glutamine + Phosphate  (cytosol)
   Genes: k141_24_27

13. Glutamyl tRNA synthetase (GLUTRS_2)
   ATP + L-Glutamate + TRNA (Glu) → AMP + L-Glutamyl-tRNA(Glu) + Diphosphate  (cytosol)
   Genes: k141_71_51

14. Glycine oxidoreductase (NADH) (GOR1)
   Glyoxylate + 2 H+ + NADH + Ammonia → Glycine + H2O + NAD+  (cytosol)
   Genes: k141_53_229

15. Histidinol dehydrogenase (HISTDa_1)
   L-Histidinol + NAD+ → 2 H+ + L-Histidinal + NADH  (cytosol)
   Genes: k141_48_29

16. Histidinal dehydrogenase (HISTDb_1)
   H2O + L-Histidinal + NAD+ → H+ + L-Histidine + NADH  (cytosol)
   Genes: k141_48_29

17. 2C-methyl-D-erythritol 2,4 cyclodiphosphate dehydratase (FRDX) (MECDPDH3_syn)
   2-C-methyl-D-erythritol 2,4-cyclodiphosphate + 2 Reduced ferredoxin + H+ → 2 Oxidized ferredoxin + 1-hydroxy-2-methyl-2-(E)-butenyl 4-diphosphate + H2O  (cytosol)
   Genes: k141_41_489

18. NADH peroxidase (NADHPO), EC 1.11.1.1
   Hydrogen peroxide + H+ + NADH → 2 H2O + NAD+  (cytosol)
   Genes: k141_41_494 and k141_41_495

19. NADH oxidase (NOX), EC 1.6.3.1, 1.6.3.3
   H+ + NADH + O2 → Hydrogen peroxide + NAD+  (cytosol)
   Genes: k141_53_245

20. PDC
   2-(alpha-Hydroxyethyl)thiamine diphosphate ⇌ Acetaldehyde + Thiamine diphosphate  (cytosol)

21. Pyruvate acetaldehydetransferase (decarboxylating) (ACLSa_1)
   2 H+ + Pyruvate + Thiamine diphosphate → 2-(alpha-Hydroxyethyl)thiamine diphosphate + CO2  (cytosol)
   Genes: k141_30_33

22. 2-aceto-2-hydroxybutanoate synthase (ACHBS2)
   2-(alpha-Hydroxyethyl)thiamine diphosphate + 2-Oxobutanoate → (S)-2-Aceto-2-hydroxybutanoate + H+ + Thiamine diphosphate  (cytosol)
   Genes: k141_30_33

23. Acetolactate synthase (ACLSb_1)
   2-(alpha-Hydroxyethyl)thiamine diphosphate + Pyruvate → (S)-2-Acetolactate + H+ + Thiamine diphosphate  (cytosol)
   Genes: k141_30_33

24. Phosphonate hydrogenase (periplasm) (PPTHpp)
   H2O + Phosphonate → Hydrogen + Phosphate  (periplasm)
   Genes: k141_71_44

25. Prenyl transferase (PREN)
   Farnesyl diphosphate + 4 Isopentenyl diphosphate → All-trans-Heptaprenyl diphosphate + 4 Diphosphate  (cytosol)
   Genes: k141_3_297

26. Urease (UREA_1)
   H2O + Urea → CO2 + 2 Ammonia  (cytosol)

27. Anthranilate synthase (NH3) (ANSN)
   Chorismate + Ammonia → Anthranilate + H2O + Pyruvate  (cytosol)

28. L-alanine dehydrogenase (ALAD_L2)
   2 H+ + NADH + Ammonia + Pyruvate → L-Alanine + H2O + NAD+  (cytosol)
   Genes: k141_53_229

Genes: k141_30_33, k141_18_21, k141_18_22, k141_53_229, k141_41_239, k141_71_70, k141_16_67, k141_18_16, k141_21_37, k141_43_72, k141_69_79, k141_71_52, k141_24_27, k141_71_51, k141_48_29, k141_41_489, k141_41_494, k141_41_495, k141_53_245, k141_71_44, k141_3_297